Cardiolipin Biosynthesis CL(18:0/22:5(7Z,10Z,13Z,16Z,19Z)/18:1(11Z)/22:5(4Z,7Z,10Z,13Z,16Z)) (SMP0028341, PW029218)

Organism: Homo sapiens
Category: Metabolic

Summary:
Cardiolipin (CL) is an important component of the inner mitochondrial membrane where it constitutes about 20% of the total lipid composition. It is essential for the optimal function of numerous enzymes that are involved in mitochondrial energy metabolism. (Wikipedia) Cardiolipin biosynthesis occurs mainly in the mitochondria, but there also exists an alternative synthesis route for CDP-diacylglycerol that takes place in the endoplasmic reticulum. This second route may supplement this pathway. All membrane-localized enzymes are coloured dark green in the image. First, dihydroxyacetone phosphate (or glycerone phosphate) from glycolysis is used by the cytosolic enzyme glycerol-3-phosphate dehydrogenase [NAD(+)] to synthesize sn-glycerol 3-phosphate. Second, the mitochondrial outer membrane enzyme glycerol-3-phosphate acyltransferase esterifies an acyl-group to the sn-1 position of sn-glycerol 3-phosphate to form 1-acyl-sn-glycerol 3-phosphate (lysophosphatidic acid or LPA). Third, the enzyme 1-acyl-sn-glycerol-3-phosphate acyltransferase converts LPA into phosphatidic acid (PA or 1,2-diacyl-sn-glycerol 3-phosphate) by esterifying an acyl-group to the sn-2 position of the glycerol backbone. PA is then transferred to the inner mitochondrial membrane to continue cardiolipin synthesis. Fourth, magnesium-dependent phosphatidate cytidylyltransferase catalyzes the conversion of PA into CDP-diacylglycerol. Fifth, CDP-diacylglycerol--glycerol-3-phosphate 3-phosphatidyltransferase synthesizes phosphatidylglycerophosphate (PGP). Sixth, phosphatidylglycerophosphatase and protein-tyrosine phosphatase dephosphorylates PGP to form phosphatidylglycerol (PG). Last, cardiolipin synthase catalyzes the synthesis of cardiolipin by transferring a phosphatidyl group from a second CDP-diacylglycerol to PG. It requires a divalent metal cation cofactor.

Steps:
1. NADH + Dihydroxyacetone phosphate + Hydrogen Ion => NAD + Glycerol 3-phosphate; catalysed by Glycerol-3-phosphate dehydrogenase [NAD(+)], cytoplasmic (GPD1)
2. Stearoyl-CoA + Glycerol 3-phosphate => Coenzyme A + LPA(18:0/0:0); catalysed by Glycerol-3-phosphate acyltransferase 1, mitochondrial (GPAM)
3. Clupanodonoyl-CoA + LPA(18:0/0:0) => Coenzyme A + PA(18:0/22:5(7Z,10Z,13Z,16Z,19Z)); catalysed by 1-acyl-sn-glycerol-3-phosphate acyltransferase epsilon (AGPAT5)
4. PA(18:0/22:5(7Z,10Z,13Z,16Z,19Z)) + Cytidine triphosphate => CDP-DG(18:0/22:5(7Z,10Z,13Z,16Z,19Z)) + Pyrophosphate; catalysed by Phosphatidate cytidylyltransferase 2 (CDS2); EC 2.7.7.41
5. CDP-DG(18:0/22:5(7Z,10Z,13Z,16Z,19Z)) + Glycerol 3-phosphate => Cytidine monophosphate + PGP(18:0/22:5(7Z,10Z,13Z,16Z,19Z)); catalysed by CDP-diacylglycerol--glycerol-3-phosphate 3-phosphatidyltransferase, mitochondrial (PGS1); EC 2.7.8.5
6. Water + PGP(18:0/22:5(7Z,10Z,13Z,16Z,19Z)) => PG(18:0/22:5(7Z,10Z,13Z,16Z,19Z)) + Phosphate; catalysed by Phosphatidylglycerophosphatase and protein-tyrosine phosphatase 1 (PTPMT1)
7. PG(18:0/22:5(7Z,10Z,13Z,16Z,19Z)) + CDP-DG(18:1(11Z)/22:5(4Z,7Z,10Z,13Z,16Z)) => Cytidine monophosphate + CL(18:0/22:5(7Z,10Z,13Z,16Z,19Z)/18:1(11Z)/22:5(4Z,7Z,10Z,13Z,16Z)); catalysed by Cardiolipin synthase (CRLS1)

Linked pathways:
Glycolysis via Dihydroxyacetone phosphate

Proteins:
Phosphatidate cytidylyltransferase 2 (CDS2, O95674); Cardiolipin synthase (CRLS1, Q9UJA2); CDP-diacylglycerol--glycerol-3-phosphate 3-phosphatidyltransferase, mitochondrial (PGS1, Q32NB8); Glycerol-3-phosphate acyltransferase 1, mitochondrial (GPAM, Q9HCL2); Glycerol-3-phosphate dehydrogenase [NAD(+)], cytoplasmic (GPD1, P21695); Phosphatidylglycerophosphatase and protein-tyrosine phosphatase 1 (PTPMT1, Q8WUK0); 1-acyl-sn-glycerol-3-phosphate acyltransferase epsilon (AGPAT5, Q9NUQ2)

Metabolites:
CDP-DG(18:0/22:5(7Z,10Z,13Z,16Z,19Z)); CDP-DG(18:1(11Z)/22:5(4Z,7Z,10Z,13Z,16Z)); CL(18:0/22:5(7Z,10Z,13Z,16Z,19Z)/18:1(11Z)/22:5(4Z,7Z,10Z,13Z,16Z)); Clupanodonoyl-CoA; Coenzyme A; Cytidine monophosphate; Cytidine triphosphate; Dihydroxyacetone phosphate; Glycerol 3-phosphate; Hydrogen Ion; LPA(18:0/0:0); NAD; NADH; PA(18:0/22:5(7Z,10Z,13Z,16Z,19Z)); PG(18:0/22:5(7Z,10Z,13Z,16Z,19Z)); PGP(18:0/22:5(7Z,10Z,13Z,16Z,19Z)); Phosphate; Pyrophosphate; Stearoyl-CoA; Water

References:
PMID 16678169, PMID 21173190, PMID 22409430, PMID 18238778, PMID 16460752, PMID 24549054, PMID 7772607, PMID 14702039, PMID 17974005